709_or_mb1_mdr_rdr_dp_mb2_lib_bz_fix (emmaatlls/git_repository_emma): Amino acids and related molecules
Organism: an organism or community that the file does not name
20 reactions and 17 genes.
The model file names no subsystems; reactions are grouped by the subsystem or pathway that their identifiers have in BiGG, VMH, KEGG or MetaCyc, so a group may be only a fragment of its pathway.

reaction | equation | compartment | EC | gene rule | PMID
Tetrahydrodipicolinate acetyltransferase | Acetyl-CoA + H2O + 2,3,4,5-Tetrahydrodipicolinate <-> N Acetyl L 2 amino 6 oxopimelate + CoA | cytosol | 2.3.1.-, 2.3.1.89 | BFONLB_01748 | -
Acetyl L L diaminopimelate aminotransferase | N Acetyl L 2 amino 6 oxopimelate + L-Glutamate -> N6 Acetyl LL 2 6 diaminopimelate + 2-Oxoglutarate | cytosol | - | BFONLB_01719 | -
N6 acetyl LL 2 6 diaminoheptanedioate amidohydrolase | N6 Acetyl LL 2 6 diaminopimelate + H2O <-> LL-2,6-Diaminoheptanedioate + Acetate | cytosol | - | BFONLB_01749 | -
Histidinol phosphate transaminase | L-Glutamate + 3-(Imidazol-4-yl)-2-oxopropyl phosphate <-> 2-Oxoglutarate + L-Histidinol phosphate | cytosol | 2.6.1.9 | BFONLB_04347 | -
Dihydroxy acid dehydratase  2 3 dihydroxy 3 methylpentanoate | (R)-2,3-Dihydroxy-3-methylpentanoate -> R 2 Oxo 3 methylpentanoate + H2O | cytosol | - | BFONLB_04074 | -
Isoleucine dehydrogenase | H2O + L-Isoleucine + NAD+ <-> R 2 Oxo 3 methylpentanoate + H+ + NADH + Ammonium | cytosol | 1.4.1.20, 1.4.1.9 | BFONLB_01560 | -
2 3 diketo 5 methylthiopentyl 1 phosphate enolase | 2,3-diketo-5-methylthio-1-phosphopentane <-> 2 hydroxy 3 keto 5 methylthiopentenyl 1 phosphate + H+ | cytosol | 3.1.3.77, 5.3.2.5 | BFONLB_01690 | -
2 hydroxy 3 keto 5 methylthiopentenyl 1 phosphate phophatase | 2 hydroxy 3 keto 5 methylthiopentenyl 1 phosphate + H2O -> 1 2 dihydroxy 3 keto 5 methylthiopentene + H+ + Phosphate | cytosol | - | BFONLB_01689 | -
Formimidoylglutamase | N-Formimidoyl-L-glutamate + H2O -> Formamide + L-Glutamate | cytosol | 3.5.3.8 | BFONLB_02138 | -
3 hydroxyisobutyryl CoA hydrolase | H2O + S 3 Hydroxyisobutyryl CoA C25H38N7O18P3S -> CoA + 2 H+ + 3-Hydroxy-2-methylpropanoate | cytosol | 3.1.2.4 | - | -
3 hydroxyisobutyrate dehydrogenase | 3-Hydroxy-2-methylpropanoate + NAD+ -> 2-Methyl-3-oxopropanoate + H+ + NADH | cytosol | - | - | -
Imidazole glycerol 3 phosphate synthase | L-Glutamine + 5-[(5-phospho-1-deoxyribulos-1-ylamino)methylideneamino]-1-(5-phosphoribosyl)imidazole-4-carboxamide -> 5-Amino-1-(5-Phospho-D-ribosyl)imidazole-4-carboxamide + D-erythro-1-(Imidazol-4-yl)glycerol 3-phosphate + L-Glutamate + H+ | cytosol | 2.4.2.-, 4.1.3.- | BFONLB_04455 or BFONLB_04457 | -
L methionine R oxide reductase  trdrd | L methionine R oxide + Reduced thioredoxin -> H2O + L-Methionine + Oxidized thioredoxin | cytosol | - | - | -
L methionine S oxide reductase  H2O2 | Hydrogen peroxide + L-Methionine -> H2O + L Methionine S oxide | cytosol | - | BFONLB_04080 | -
L methionine S oxide reductase  trdrd | L Methionine S oxide + Reduced thioredoxin -> H2O + L-Methionine + Oxidized thioredoxin | cytosol | 1.8.4.13, 1.8.4.14 | BFONLB_04080 or BFONLB_06001 | -
Methylmalonate semialdehyde dehydrogenase  acylating | CoA + S Methylmalonate semialdehyde + NAD+ -> CO2 + NADH + Propanoyl-CoA | cytosol | - | BFONLB_03614 | -
Phosphoribosyl AMP cyclohydrolase | H2O + 1-(5-Phosphoribosyl)-AMP -> 1-(5-Phosphoribosyl)-5-[(5-phosphoribosylamino)methylideneamino]imidazole-4-carboxamide | cytosol | 3.5.4.19 | BFONLB_04454 | -
Sulfinoalanine decarboxylase | L-Cysteate + H+ -> CO2 + Taurine | cytosol | 4.1.1.15, 4.1.1.29 | - | -
O succinylhomoserine lyase  methanethiol | Methanethiol + O-Succinyl-L-homoserine -> H+ + L-Methionine + Succinate | cytosol | 4.2.99.9 | BFONLB_01455 | -
2 keto 4 methylthiobutyrate transamination | 2-keto-4-methylthiobutyrate + L-Aspartate -> L-Methionine + Oxaloacetate | cytosol | - | BFONLB_01691 | -